Pathway: Integrated stress response (ISR) signaling pathway - Wolbachia endosymbiont of Drosophila yakuba
KEGG pathway wey04156
Organism: Wolbachia endosymbiont of Drosophila yakuba (Prokaryotes > Bacteria > Alphaproteobacteria > Wolbachia)
Projected from a reference pathway through KEGG orthologs, so not all of it need apply to this organism.
Class: Cellular Processes > Cell growth and death

Genes
- htpG (wYak_11770): Chaperone protein HtpG [K04079]
- wYak_t014: tRNA-Met [K14230]
- wYak_t018: tRNA-Met [K14230]
- wYak_t027: tRNA-Met [K14230]
- dnaK (wYak_06730): Chaperone protein DnaK [K04043]
- groEL (wYak_02220): 60 kDa chaperonin [K04077; EC 5.6.1.7]
